Transport [c, vm] in Saccharomyces cerevisiae S288C
Subsystem of Model Exported from COBRA Toolbox (hongzhonglu/yeast_GEM_multi_omics_analysis), a genome-scale metabolic model of Saccharomyces cerevisiae S288C. It holds 14 reactions and 1 gene.

- H2O (s_0803) <=> H2O (s_2976) in the cytoplasm. H2O transport, cytoplasm-vacuolar membrane, no gene assigned.
- phosphate (s_1322) <=> phosphate (s_2977) in the cytoplasm. phosphate transport, cytoplasm-vacuolar membrane, encoded by PHO91 [YNR013C].
- H+ (s_0794) <=> H+ (s_3164) in the cytoplasm. H+ transport, cytoplasm-vacuolar membrane, no gene assigned.
- ATP (s_0434) <=> ATP (s_3341) in the cytoplasm. ATP transport, cytoplasm-vacuolar membrane, no gene assigned.
- ADP (s_0394) <=> ADP (s_3342) in the cytoplasm. ADP transport, cytoplasm-vacuolar membrane, no gene assigned.
- CO2 (s_0456) <=> CO2 (s_3165) in the cytoplasm. carbon dioxide transport, cytoplasm-vacuolar membrane, no gene assigned.
- 1-phosphatidyl-1D-myo-inositol 3,5-bisphosphate (1-16:0, 2-16:1) (s_3416) <=> 1-phosphatidyl-1D-myo-inositol 3,5-bisphosphate (1-16:0, 2-16:1) (s_3600) in the cytoplasm. 1-phosphatidyl-1D-myo-inositol 3,5-bisphosphate (1-16:0, 2-16:1) transport, vacuolar membrane-cytoplasm, no gene assigned.
- 1-phosphatidyl-1D-myo-inositol 3,5-bisphosphate (1-16:1, 2-16:1) (s_3417) <=> 1-phosphatidyl-1D-myo-inositol 3,5-bisphosphate (1-16:1, 2-16:1) (s_3601) in the cytoplasm. 1-phosphatidyl-1D-myo-inositol 3,5-bisphosphate (1-16:1, 2-16:1) transport, vacuolar membrane-cytoplasm, no gene assigned.
- 1-phosphatidyl-1D-myo-inositol 3,5-bisphosphate (1-18:0, 2-16:1) (s_3418) <=> 1-phosphatidyl-1D-myo-inositol 3,5-bisphosphate (1-18:0, 2-16:1) (s_3602) in the cytoplasm. 1-phosphatidyl-1D-myo-inositol 3,5-bisphosphate (1-18:0, 2-16:1) transport, vacuolar membrane-cytoplasm, no gene assigned.
- 1-phosphatidyl-1D-myo-inositol 3,5-bisphosphate (1-18:1, 2-16:1) (s_3419) <=> 1-phosphatidyl-1D-myo-inositol 3,5-bisphosphate (1-18:1, 2-16:1) (s_3603) in the cytoplasm. 1-phosphatidyl-1D-myo-inositol 3,5-bisphosphate (1-18:1, 2-16:1) transport, vacuolar membrane-cytoplasm, no gene assigned.
- 1-phosphatidyl-1D-myo-inositol 3,5-bisphosphate (1-16:0, 2-18:1) (s_3420) <=> 1-phosphatidyl-1D-myo-inositol 3,5-bisphosphate (1-16:0, 2-18:1) (s_3604) in the cytoplasm. 1-phosphatidyl-1D-myo-inositol 3,5-bisphosphate (1-16:0, 2-18:1) transport, vacuolar membrane-cytoplasm, no gene assigned.
- 1-phosphatidyl-1D-myo-inositol 3,5-bisphosphate (1-16:1, 2-18:1) (s_3421) <=> 1-phosphatidyl-1D-myo-inositol 3,5-bisphosphate (1-16:1, 2-18:1) (s_3605) in the cytoplasm. 1-phosphatidyl-1D-myo-inositol 3,5-bisphosphate (1-16:1, 2-18:1) transport, vacuolar membrane-cytoplasm, no gene assigned.
- 1-phosphatidyl-1D-myo-inositol 3,5-bisphosphate (1-18:0, 2-18:1) (s_3422) <=> 1-phosphatidyl-1D-myo-inositol 3,5-bisphosphate (1-18:0, 2-18:1) (s_3606) in the cytoplasm. 1-phosphatidyl-1D-myo-inositol 3,5-bisphosphate (1-18:0, 2-18:1) transport, vacuolar membrane-cytoplasm, no gene assigned.
- 1-phosphatidyl-1D-myo-inositol 3,5-bisphosphate (1-18:1, 2-18:1) (s_3423) <=> 1-phosphatidyl-1D-myo-inositol 3,5-bisphosphate (1-18:1, 2-18:1) (s_3607) in the cytoplasm. 1-phosphatidyl-1D-myo-inositol 3,5-bisphosphate (1-18:1, 2-18:1) transport, vacuolar membrane-cytoplasm, no gene assigned.